D-fructuronate degradation in an organism or community that the file does not name
Subsystem of output_pathwaytools_LF82 (PaulineGHG/aucomana), a genome-scale metabolic model of an organism or community that the file does not name. It holds 4 reactions and 4 genes.

- D-mannonate → 2-dehydro-3-deoxy-D-gluconate + H2O in the cytosol. Mannonate dehydratase, encoded by LF82_2403.
- 2-dehydro-3-deoxy-D-gluconate + ATP → H+ + 2-dehydro-3-deoxy-D-gluconate 6-phosphate + ADP in the cytosol. 2-dehydro-3-deoxygluconokinase, encoded by LF82_1142.
- 2-dehydro-3-deoxy-D-gluconate 6-phosphate → pyruvate + D-glyceraldehyde 3-phosphate in the cytosol. KHG/KDPG aldolase, encoded by LF82_0546.
- D-mannonate + NAD+ ⇌ D-fructuronate + NADH + H+ in the cytosol. D-mannonate oxidoreductase, encoded by LF82_2404.

Genes: LF82_1142, LF82_0546, LF82_2403, LF82_2404